A KEGG organism pathway
Organism: Streptococcus pyogenes STAB901 (serotype M44) (Prokaryotes > Bacteria > Bacilli > Streptococcus)
Projected from a reference pathway through KEGG orthologs, so not all of it need apply to this organism.

Reaction sequence 1:
(1) D-Fructose 6-phosphate => D-Glucosamine 6-phosphate. L-Glutamine + D-Fructose 6-phosphate <=> L-Glutamate + D-Glucosamine 6-phosphate (R00768, EC 2.6.1.16). Catalysed by glutamine---fructose-6-phosphate transaminase (isomerizing): STAB901_05510.
(2) D-Glucosamine 6-phosphate <=> alpha-D-Glucosamine 1-phosphate. alpha-D-Glucosamine 1-phosphate <=> D-Glucosamine 6-phosphate (R02060, EC 5.4.2.10). Catalysed by phosphoglucosamine mutase: glmM (STAB901_04390).
(3) alpha-D-Glucosamine 1-phosphate => N-Acetyl-alpha-D-glucosamine 1-phosphate. Acetyl-CoA + alpha-D-Glucosamine 1-phosphate <=> CoA + N-Acetyl-alpha-D-glucosamine 1-phosphate (R05332, EC 2.3.1.157). Catalysed by bifunctional UDP-N-acetylglucosamine pyrophosphorylase / glucosamine-1-phosphate N-acetyltransferase: glmU (STAB901_02085).
(4) N-Acetyl-alpha-D-glucosamine 1-phosphate => UDP-N-acetyl-alpha-D-glucosamine. UTP + N-Acetyl-alpha-D-glucosamine 1-phosphate <=> Diphosphate + UDP-N-acetyl-alpha-D-glucosamine (R00416, EC 2.7.7.23). Catalysed by bifunctional UDP-N-acetylglucosamine pyrophosphorylase / glucosamine-1-phosphate N-acetyltransferase: glmU.
(5) UDP-N-acetyl-alpha-D-glucosamine => UDP-N-acetyl-3-(1-carboxyvinyl)-D-glucosamine. Phosphoenolpyruvate + UDP-N-acetyl-alpha-D-glucosamine <=> UDP-N-acetyl-3-(1-carboxyvinyl)-D-glucosamine + Orthophosphate (R00660, EC 2.5.1.7). Catalysed by UDP-N-acetylglucosamine 1-carboxyvinyltransferase: STAB901_05800, STAB901_03195.
(6) UDP-N-acetyl-3-(1-carboxyvinyl)-D-glucosamine => UDP-N-acetylmuramate. UDP-N-acetylmuramate + NAD+ <=> UDP-N-acetyl-3-(1-carboxyvinyl)-D-glucosamine + NADH + H+ (R03191, EC 1.3.1.98). Catalysed by UDP-N-acetylmuramate dehydrogenase: murB (STAB901_04775). Alternatively: UDP-N-acetylmuramate + NADP+ <=> UDP-N-acetyl-3-(1-carboxyvinyl)-D-glucosamine + NADPH + H+ (R03192, EC 1.3.1.98). Catalysed by UDP-N-acetylmuramate dehydrogenase: murB.

Reaction sequence 2:
(1) alpha-D-Glucose => alpha-D-Glucose 6-phosphate. ATP + alpha-D-Glucose <=> ADP + alpha-D-Glucose 6-phosphate (R01786, EC 2.7.1.2). Catalysed by glucokinase: STAB901_06275.
(2) alpha-D-Glucose 6-phosphate <=> D-Glucose 1-phosphate. D-Glucose 1-phosphate <=> alpha-D-Glucose 6-phosphate (R00959, EC 5.4.2.2). Catalysed by phosphoglucomutase: STAB901_05280.
(3) D-Glucose 1-phosphate <=> UDP-glucose. UTP + D-Glucose 1-phosphate <=> Diphosphate + UDP-glucose (R00289, EC 2.7.7.9). Catalysed by UTP--glucose-1-phosphate uridylyltransferase: STAB901_01210, STAB901_09030.

Further reactions:
- D-Fructose 6-phosphate <=> D-Mannose 6-phosphate. D-Mannose 6-phosphate <=> D-Fructose 6-phosphate (R00772, EC 5.3.1.8). Catalysed by mannose-6-phosphate isomerase: STAB901_07450.
- D-Glucosamine 6-phosphate => D-Fructose 6-phosphate. D-Glucosamine 6-phosphate + H2O <=> D-Fructose 6-phosphate + Ammonia (R00765, EC 3.5.99.6). Catalysed by glucosamine-6-phosphate deaminase: STAB901_05955.
- N-Acetyl-D-mannosamine 6-phosphate <=> N-Acetyl-D-glucosamine 6-phosphate. N-Acetyl-D-glucosamine 6-phosphate <=> N-Acetyl-D-mannosamine 6-phosphate (R02087, EC 5.1.3.9). Catalysed by N-acylglucosamine-6-phosphate 2-epimerase: STAB901_01300.
- N-Acetyl-D-glucosamine 6-phosphate => D-Glucosamine 6-phosphate. N-Acetyl-D-glucosamine 6-phosphate + H2O <=> D-Glucosamine 6-phosphate + Acetate (R02059, EC 3.5.1.25). Catalysed by N-acetylglucosamine-6-phosphate deacetylase: STAB901_06980.
- alpha-D-Glucose 6-phosphate <=> beta-D-Fructose 6-phosphate (R02740, EC 5.3.1.9). Catalysed by glucose-6-phosphate isomerase: pgi (STAB901_01185).
- alpha-D-Glucose 6-phosphate <=> D-Fructose 6-phosphate (R13199, EC 5.3.1.9). Catalysed by glucose-6-phosphate isomerase: pgi.
- D-Mannose => D-Mannose 6-phosphate. Protein N(pi)-phospho-L-histidine + D-Mannose <=> Protein histidine + D-Mannose 6-phosphate (R02630, EC 2.7.1.191). Catalysed by mannose PTS system EIIA component: STAB901_04470; mannose PTS system EIIAB component: STAB901_07170; mannose PTS system EIIC component: STAB901_07175, STAB901_04480; mannose PTS system EIID component: STAB901_07180.
- D-Fructose => D-Fructose 6-phosphate. ATP + D-Fructose <=> ADP + D-Fructose 6-phosphate (R00760, EC 2.7.1.4). Catalysed by fructokinase: STAB901_07455.

Other genes on the map:
- STAB901_01325: N-acetylneuraminate lyase [K01639; EC 4.1.3.3]

Compounds on the reference map, across all species:
UDP-glucose; D-Glucose; UDP-N-acetyl-alpha-D-glucosamine; UDP-alpha-D-galactose; D-Fructose 6-phosphate; D-Fructose; GDP-mannose; D-Glucose 1-phosphate; CMP-N-acetylneuraminate; N-Acetyl-D-glucosamine; D-Mannose; UDP-glucuronate; D-Xylose; UDP-D-xylose; D-Glucuronate; UDP-N-acetyl-D-galactosamine; D-Arabinose; L-Arabinose; alpha-D-Glucose; N-Acetylneuraminate; D-Mannose 6-phosphate; GDP-L-fucose; D-Glucosamine; D-Galacturonate; D-Glucosamine 6-phosphate; N-Acetyl-D-glucosamine 6-phosphate; GDP-glucose; alpha-D-Galactose 1-phosphate; Chitin; ADP-glucose; CDP-glucose; UDP-D-galacturonate; D-Mannose 1-phosphate; N-Acetyl-D-mannosamine; alpha-D-Glucose 6-phosphate; Pectin; Chitosan; UDP-L-arabinose; GDP-D-mannuronate; alpha-D-Galactose; Ferricytochrome b5; Ferrocytochrome b5; L-Fucose; UDP-N-acetylmuramate; N-Acetyl-D-galactosamine; UDP-N-acetyl-D-mannosamine; CDP-4-dehydro-6-deoxy-D-glucose; GDP-4-dehydro-6-deoxy-D-mannose; UDP-apiose; Chitobiose; CDP-abequose; UDP-L-rhamnose; GDP-L-galactose; 1,4-beta-D-Xylan; Arabinan; N-Acetylmuramate; GDP-6-deoxy-D-talose; L-Fucose 1-phosphate; GDP-6-deoxy-D-mannose; N-Glycoloyl-neuraminate; CDP-3,6-dideoxy-D-glucose; CDP-3,6-dideoxy-D-mannose; CMP-N-glycoloylneuraminate; UDP-alpha-D-galactofuranose; beta-L-Arabinose 1-phosphate; 1-Phospho-alpha-D-galacturonate; UDP-4-dehydro-6-deoxy-D-glucose; N-Acetyl-D-mannosamine 6-phosphate; CDP-4-dehydro-3,6-dideoxy-D-glucose; N-Acetyl-alpha-D-glucosamine 1-phosphate; UDP-N-acetyl-2-amino-2-deoxy-D-glucuronate; UDP-2-acetamido-4-dehydro-2,6-dideoxyglucose; UDP-2-acetamido-4-amino-2,4,6-trideoxy-alpha-D-glucose; UDP-N-acetyl-3-(1-carboxyvinyl)-D-glucosamine; D-Glucuronate 1-phosphate; D-Glucosaminide; alpha-D-Glucosamine 1-phosphate; UDP-N-acetyl-D-mannosaminouronate; N-Acetylneuraminate 9-phosphate; D-Galactosamine 6-phosphate; UDP-6-sulfoquinovose; UDP-N-acetyl-D-galactosaminuronic acid; GDP-L-gulose; UDP-L-Ara4N; UDP-L-Ara4FN; UDP-L-Ara4O; Undecaprenyl phosphate alpha-L-Ara4FN; Undecaprenyl phosphate alpha-L-Ara4N; alpha-D-Arabinopyranose 1-phosphate; N-Acetylmuramic acid 6-phosphate; GDP-D-arabinopyranose; CDP-4-dehydro-3,6-dideoxy-D-glucose epimer; CDP-ascarylose; UDP-4-keto-rhamnose; N-Acetyl-alpha-D-galactosamine 1-phosphate; UDP-L-arabinofuranose; UDP-2,3-diacetamido-2,3-dideoxy-alpha-D-glucuronate; UDP-2,3-diacetamido-2,3-dideoxy-alpha-D-mannuronate; 1,6-Anhydro-N-acetyl-beta-muramate; UDP-2-acetamido-2,6-dideoxy-beta-L-arabino-hexos-4-ulose; UDP-4-amino-4,6-dideoxy-N-acetyl-beta-L-altrosamine; UDP-2,4-bis(acetamido)-2,4,6-trideoxy-beta-L-altropyranose; 2,4-Bis(acetamido)-2,4,6-trideoxy-beta-L-altropyranose; Pseudaminic acid; CMP-pseudaminic acid; UDP-N,N'-diacetylbacillosamine; UDP-2-acetamido-3-amino-2,3-dideoxy-alpha-D-glucuronate; UDP-2-acetamido-2-deoxy-alpha-D-ribo-hex-3-uluronate; N,N'-Diacetyllegionaminate; CMP-N,N'-diacetyllegionaminate; 2,4-Diacetamido-2,4,6-trideoxy-D-mannopyranose; GDP-4-amino-4,6-dideoxy-alpha-D-mannose; GDP-4-acetamido-4,6-dideoxy-alpha-D-mannose; 3-Deoxy-D-glycero-D-galacto-non-2-ulopyranosonate; N-Acetylmuramic acid alpha-1-phosphate; 3-Deoxy-D-glycero-D-galacto-non-2-ulopyranosonate 9-phosphate; CMP-3-deoxy-D-glycero-D-galacto-non-2-ulopyranosonate; alpha-D-Galactosamine 1-phosphate

Name of this pathway: Amino sugar and nucleotide sugar metabolism - Streptococcus pyogenes STAB901 (serotype M44)
KEGG pathway spyo00520
Class: Metabolism > Carbohydrate metabolism

Modules complete in this genome:
- UDP-Glc biosynthesis, Glc => UDP-Glc (M00549)
- UDP-GlcNAc biosynthesis, prokaryotes, Fru-6P => UDP-GlcNAc (M00909)
- UDP-MurNAc biosynthesis, Fru-6P => UDP-MurNAc (M00995)

Related pathways:
- Glycolysis / Gluconeogenesis; Pentose and glucuronate interconversions; Fructose and mannose metabolism; Galactose metabolism; Ascorbate and aldarate metabolism; Starch and sucrose metabolism; Polyketide sugar unit biosynthesis; Peptidoglycan biosynthesis
